Post-synaptic neuron GSMM (SchroederLabWSU/ecMMU1868-TPS): Reactions with no subsystem (part 5 of 6)
Organism: Mus musculus
2034 reactions and 1850 genes.

1270. usage_prot_Q3TI06
   prot_pool => prot_Q3TI06  (cytoplasm)
   Genes: Ugdh

1271. usage_prot_Q3TI27
   prot_pool => prot_Q3TI27  (cytoplasm)
   Genes: Prps1

1272. usage_prot_Q3TI34
   prot_pool => prot_Q3TI34  (cytoplasm)
   Genes: Gpx4

1273. usage_prot_Q3TIA9
   prot_pool => prot_Q3TIA9  (cytoplasm)
   Genes: Asns

1274. usage_prot_Q3TIE8
   prot_pool => prot_Q3TIE8  (cytoplasm)
   Genes: Dld

1275. usage_prot_Q3TIF7
   prot_pool => prot_Q3TIF7  (cytoplasm)
   Genes: Smyd3

1276. usage_prot_Q3TJ21
   prot_pool => prot_Q3TJ21  (cytoplasm)
   Genes: Pycr2

1277. usage_prot_Q3TJ66
   prot_pool => prot_Q3TJ66  (cytoplasm)
   Genes: Aldob

1278. usage_prot_Q3TJQ2
   prot_pool => prot_Q3TJQ2  (cytoplasm)
   Genes: Slc35b2

1279. usage_prot_Q3TJQ7
   prot_pool => prot_Q3TJQ7  (cytoplasm)
   Genes: Pygl

1280. usage_prot_Q3TLH6
   prot_pool => prot_Q3TLH6  (cytoplasm)
   Genes: Fabp5

1281. FABP-mediated 13(S)-HPODE transfer, bulk cytosolic pool
   13-L-Hydroperoxylinoleic Acid, bulk cytosolic pool + 0.430597 prot_Q3TLH6 => 13-L-Hydroperoxylinoleic Acid  (cytoplasm)
   Genes: Fabp5

1282. FABP-mediated 13(S)-HPODE transfer, bulk cytosolic pool (reversible)
   13-L-Hydroperoxylinoleic Acid + 0.430597 prot_Q3TLH6 => 13-L-Hydroperoxylinoleic Acid, bulk cytosolic pool  (cytoplasm)
   Genes: Fabp5

1283. FABP-mediated 13(S)-HPODE transfer, bulk cytosolic pool
   13-L-Hydroperoxylinoleic Acid, bulk cytosolic pool + 0.442665 prot_Q5EBJ0 => 13-L-Hydroperoxylinoleic Acid  (cytoplasm)
   Genes: Fabp3

1284. FABP-mediated 13(S)-HPODE transfer, bulk cytosolic pool (reversible)
   13-L-Hydroperoxylinoleic Acid + 0.442665 prot_Q5EBJ0 => 13-L-Hydroperoxylinoleic Acid, bulk cytosolic pool  (cytoplasm)
   Genes: Fabp3

1285. Hdroperoxy-linolelic acid transport, post
   13-L-Hydroperoxylinoleic Acid [cytoplasm] => 13-L-Hydroperoxylinoleic Acid [postsynaptic cytoplasm]

1286. Hdroperoxy-linolelic acid transport, post (reversible)
   13-L-Hydroperoxylinoleic Acid [postsynaptic cytoplasm] => 13-L-Hydroperoxylinoleic Acid [cytoplasm]

1287. usage_prot_Q3TLJ6
   prot_pool => prot_Q3TLJ6  (cytoplasm)
   Genes: Coq3

1288. usage_prot_Q3TLK5
   prot_pool => prot_Q3TLK5  (cytoplasm)
   Genes: Abca4

1289. usage_prot_Q3TMA0
   prot_pool => prot_Q3TMA0  (cytoplasm)
   Genes: Slc16a3

1290. usage_prot_Q3TMR9
   prot_pool => prot_Q3TMR9  (cytoplasm)
   Genes: Slc12a5

1291. usage_prot_Q3TMU4
   prot_pool => prot_Q3TMU4  (cytoplasm)
   Genes: Cndp1

1292. usage_prot_Q3TN26
   prot_pool => prot_Q3TN26  (cytoplasm)
   Genes: Slc27a1

1293. usage_prot_Q3TN75
   prot_pool => prot_Q3TN75  (cytoplasm)
   Genes: Abcb4

1294. usage_prot_Q3TN91
   prot_pool => prot_Q3TN91  (cytoplasm)
   Genes: Abca3

1295. usage_prot_Q3TNA0
   prot_pool => prot_Q3TNA0  (cytoplasm)
   Genes: Cyp4b1

1296. usage_prot_Q3TNJ8
   prot_pool => prot_Q3TNJ8  (cytoplasm)
   Genes: Pik3cb

1297. usage_prot_Q3TNK0
   prot_pool => prot_Q3TNK0  (cytoplasm)
   Genes: Acmsd

1298. usage_prot_Q3TNK3
   prot_pool => prot_Q3TNK3  (cytoplasm)
   Genes: Gpx7

1299. usage_prot_Q3TP30
   prot_pool => prot_Q3TP30  (cytoplasm)
   Genes: Xdh

1300. usage_prot_Q3TP36
   prot_pool => prot_Q3TP36  (cytoplasm)
   Genes: Slc12a2

1301. usage_prot_Q3TP55
   prot_pool => prot_Q3TP55  (cytoplasm)
   Genes: Cyp24a1

1302. usage_prot_Q3TPD9
   prot_pool => prot_Q3TPD9  (cytoplasm)
   Genes: Maoa

1303. usage_prot_Q3TPM8
   prot_pool => prot_Q3TPM8  (cytoplasm)
   Genes: B4galt6

1304. usage_prot_Q3TPP2
   prot_pool => prot_Q3TPP2  (cytoplasm)
   Genes: Ctps1

1305. usage_prot_Q3TPV0
   prot_pool => prot_Q3TPV0  (cytoplasm)
   Genes: Slc5a7

1306. usage_prot_Q3TQK8
   prot_pool => prot_Q3TQK8  (cytoplasm)
   Genes: Sqle

1307. usage_prot_Q3TQP7
   prot_pool => prot_Q3TQP7  (cytoplasm)
   Genes: Acat1

1308. usage_prot_Q3TRA2
   prot_pool => prot_Q3TRA2  (cytoplasm)
   Genes: Ust

1309. usage_prot_Q3TRY2
   prot_pool => prot_Q3TRY2  (cytoplasm)
   Genes: Slc6a19

1310. usage_prot_Q3TS02
   prot_pool => prot_Q3TS02  (cytoplasm)
   Genes: Acly

1311. usage_prot_Q3TSD4
   prot_pool => prot_Q3TSD4  (cytoplasm)
   Genes: Me2

1312. usage_prot_Q3TTS0
   prot_pool => prot_Q3TTS0  (cytoplasm)
   Genes: Sat2

1313. usage_prot_Q3TUH5
   prot_pool => prot_Q3TUH5  (cytoplasm)
   Genes: Pafah1b1

1314. usage_prot_Q3TVD9
   prot_pool => prot_Q3TVD9  (cytoplasm)
   Genes: Mccc1

1315. usage_prot_Q3TW96
   prot_pool => prot_Q3TW96  (cytoplasm)
   Genes: Uap1l1

1316. usage_prot_Q3TWI5
   prot_pool => prot_Q3TWI5  (cytoplasm)
   Genes: Gsr

1317. usage_prot_Q3TWT5
   prot_pool => prot_Q3TWT5  (cytoplasm)
   Genes: Asah1

1318. usage_prot_Q3TX25
   prot_pool => prot_Q3TX25  (cytoplasm)
   Genes: Aldh3b1

1319. usage_prot_Q3TXF9
   prot_pool => prot_Q3TXF9  (cytoplasm)
   Genes: Atp1a1

1320. usage_prot_Q3TXR9
   prot_pool => prot_Q3TXR9  (cytoplasm)
   Genes: Hexb

1321. usage_prot_Q3TXV9
   prot_pool => prot_Q3TXV9  (cytoplasm)
   Genes: Galnt10

1322. usage_prot_Q3TY45
   prot_pool => prot_Q3TY45  (cytoplasm)
   Genes: Slc5a6

1323. usage_prot_Q3TYJ1
   prot_pool => prot_Q3TYJ1  (cytoplasm)
   Genes: Slc18a3

1324. usage_prot_Q3TYS9
   prot_pool => prot_Q3TYS9  (cytoplasm)
   Genes: Oplah

1325. usage_prot_Q3TZ45
   prot_pool => prot_Q3TZ45  (cytoplasm)
   Genes: Acss1

1326. usage_prot_Q3TZ78
   prot_pool => prot_Q3TZ78  (cytoplasm)
   Genes: Lct

1327. usage_prot_Q3U047
   prot_pool => prot_Q3U047  (cytoplasm)
   Genes: Pigt

1328. usage_prot_Q3U0P5
   prot_pool => prot_Q3U0P5  (cytoplasm)
   Genes: Entpd6

1329. usage_prot_Q3U129
   prot_pool => prot_Q3U129  (cytoplasm)
   Genes: Qtgal

1330. usage_prot_Q3U1J0
   prot_pool => prot_Q3U1J0  (cytoplasm)
   Genes: Slc38a5

1331. usage_prot_Q3U3I1
   prot_pool => prot_Q3U3I1  (cytoplasm)
   Genes: Ca4

1332. usage_prot_Q3U4P6
   prot_pool => prot_Q3U4P6  (cytoplasm)
   Genes: Sgpp1

1333. usage_prot_Q3U548
   prot_pool => prot_Q3U548  (cytoplasm)
   Genes: Ugp2

1334. usage_prot_Q3U5Q7
   prot_pool => prot_Q3U5Q7  (cytoplasm)
   Genes: Cmpk2

1335. usage_prot_Q3U5U0
   prot_pool => prot_Q3U5U0  (cytoplasm)
   Genes: Lpl

1336. usage_prot_Q3U5U6
   prot_pool => prot_Q3U5U6  (cytoplasm)
   Genes: Hmox1

1337. usage_prot_Q3U643
   prot_pool => prot_Q3U643  (cytoplasm)
   Genes: Pigs

1338. usage_prot_Q3U6K9
   prot_pool => prot_Q3U6K9  (cytoplasm)
   Genes: Psat1

1339. usage_prot_Q3U6W4
   prot_pool => prot_Q3U6W4  (cytoplasm)
   Genes: Hmox2

1340. usage_prot_Q3U7E0
   prot_pool => prot_Q3U7E0  (cytoplasm)
   Genes: Atp6v1g1

1341. usage_prot_Q3U816
   prot_pool => prot_Q3U816  (cytoplasm)
   Genes: Htatip2

1342. usage_prot_Q3U8K7
   prot_pool => prot_Q3U8K7  (cytoplasm)
   Genes: Kmt5b

1343. usage_prot_Q3U926
   prot_pool => prot_Q3U926  (cytoplasm)
   Genes: Ptpmt1

1344. usage_prot_Q3U9G9
   prot_pool => prot_Q3U9G9  (cytoplasm)
   Genes: Lbr

1345. usage_prot_Q3U9N9
   prot_pool => prot_Q3U9N9  (cytoplasm)
   Genes: Slc16a10

1346. usage_prot_Q3UA32
   prot_pool => prot_Q3UA32  (cytoplasm)
   Genes: Galnt2

1347. usage_prot_Q3UAG2
   prot_pool => prot_Q3UAG2  (cytoplasm)
   Genes: Pgd

1348. usage_prot_Q3UDM1
   prot_pool => prot_Q3UDM1  (cytoplasm)
   Genes: Abcc1

1349. usage_prot_Q3UDM3
   prot_pool => prot_Q3UDM3  (cytoplasm)
   Genes: Ptges

1350. usage_prot_Q3UE85
   prot_pool => prot_Q3UE85  (cytoplasm)
   Genes: Slc17a8

1351. usage_prot_Q3UEE8
   prot_pool => prot_Q3UEE8  (cytoplasm)
   Genes: Hao1

1352. usage_prot_Q3UEI8
   prot_pool => prot_Q3UEI8  (cytoplasm)
   Genes: Ugt2b35

1353. usage_prot_Q3UEJ8
   prot_pool => prot_Q3UEJ8  (cytoplasm)
   Genes: Pipox

1354. usage_prot_Q3UEK0
   prot_pool => prot_Q3UEK0  (cytoplasm)
   Genes: Vnn1

1355. usage_prot_Q3UEK4
   prot_pool => prot_Q3UEK4  (cytoplasm)
   Genes: Upb1

1356. usage_prot_Q3UEL5
   prot_pool => prot_Q3UEL5  (cytoplasm)
   Genes: Uroc1

1357. usage_prot_Q3UEN8
   prot_pool => prot_Q3UEN8  (cytoplasm)
   Genes: Cyp3a11

1358. usage_prot_Q3UEQ9
   prot_pool => prot_Q3UEQ9  (cytoplasm)
   Genes: Aass

1359. usage_prot_Q3UFR4
   prot_pool => prot_Q3UFR4  (cytoplasm)
   Genes: Slc1a5

1360. usage_prot_Q3UG45
   prot_pool => prot_Q3UG45  (cytoplasm)
   Genes: Slc7a5

1361. usage_prot_Q3UGA8
   prot_pool => prot_Q3UGA8  (cytoplasm)
   Genes: Ppat

1362. usage_prot_Q3UGL8
   prot_pool => prot_Q3UGL8  (cytoplasm)
   Genes: Nudt12

1363. usage_prot_Q3UHB1
   prot_pool => prot_Q3UHB1  (cytoplasm)
   Genes: Nt5dc3

1364. usage_prot_Q3UHN9
   prot_pool => prot_Q3UHN9  (cytoplasm)
   Genes: Ndst1

1365. usage_prot_Q3UIA4
   prot_pool => prot_Q3UIA4  (cytoplasm)
   Genes: Aldh1a3

1366. usage_prot_Q3UIM5
   prot_pool => prot_Q3UIM5  (cytoplasm)
   Genes: Cpt1b

1367. usage_prot_Q3UIU9
   prot_pool => prot_Q3UIU9  (cytoplasm)
   Genes: Hsd3b4

1368. usage_prot_Q3UJ95
   prot_pool => prot_Q3UJ95  (cytoplasm)
   Genes: Pip4k2b

1369. usage_prot_Q3UJL7
   prot_pool => prot_Q3UJL7  (cytoplasm)
   Genes: Srm

1370. usage_prot_Q3UJV6
   prot_pool => prot_Q3UJV6  (cytoplasm)
   Genes: Uqcr11

1371. usage_prot_Q3UJW9
   prot_pool => prot_Q3UJW9  (cytoplasm)
   Genes: Akr1a1

1372. usage_prot_Q3UKH3
   prot_pool => prot_Q3UKH3  (cytoplasm)
   Genes: Acaa2

1373. usage_prot_Q3UMM7
   prot_pool => prot_Q3UMM7  (cytoplasm)
   Genes: Adh7

1374. usage_prot_Q3UMR9
   prot_pool => prot_Q3UMR9  (cytoplasm)
   Genes: Slc5a3

1375. usage_prot_Q3UNJ7
   prot_pool => prot_Q3UNJ7  (cytoplasm)
   Genes: B3gnt3

1376. usage_prot_Q3UNS8
   prot_pool => prot_Q3UNS8  (cytoplasm)
   Genes: Aadat

1377. usage_prot_Q3UNU6
   prot_pool => prot_Q3UNU6  (cytoplasm)
   Genes: Hao2

1378. usage_prot_Q3UNX5
   prot_pool => prot_Q3UNX5  (cytoplasm)
   Genes: Acsm3

1379. usage_prot_Q3UPH6
   prot_pool => prot_Q3UPH6  (cytoplasm)
   Genes: Slc26a1

1380. usage_prot_Q3UQ25
   prot_pool => prot_Q3UQ25  (cytoplasm)
   Genes: Pde3b

1381. usage_prot_Q3UQ81
   prot_pool => prot_Q3UQ81  (cytoplasm)
   Genes: P4ha2

1382. usage_prot_Q3UQD4
   prot_pool => prot_Q3UQD4  (cytoplasm)
   Genes: Aqp2

1383. usage_prot_Q3UQM5
   prot_pool => prot_Q3UQM5  (cytoplasm)
   Genes: Rdh14

1384. usage_prot_Q3US15
   prot_pool => prot_Q3US15  (cytoplasm)
   Genes: Nsdhl

1385. usage_prot_Q3US35
   prot_pool => prot_Q3US35  (cytoplasm)
   Genes: Slc1a4

1386. usage_prot_Q3US57
   prot_pool => prot_Q3US57  (cytoplasm)
   Genes: Smpd3

1387. usage_prot_Q3USA0
   prot_pool => prot_Q3USA0  (cytoplasm)
   Genes: Slc22a5

1388. usage_prot_Q3USB7
   prot_pool => prot_Q3USB7  (cytoplasm)
   Genes: Plcl1

1389. usage_prot_Q3USF0
   prot_pool => prot_Q3USF0  (cytoplasm)
   Genes: B3gnt6

1390. usage_prot_Q3UTL4
   prot_pool => prot_Q3UTL4  (cytoplasm)
   Genes: Slc7a1

1391. usage_prot_Q3UTP5
   prot_pool => prot_Q3UTP5  (cytoplasm)
   Genes: Slc8a3

1392. usage_prot_Q3UU45
   prot_pool => prot_Q3UU45  (cytoplasm)
   Genes: Pfkfb3

1393. usage_prot_Q3UUK9
   prot_pool => prot_Q3UUK9  (cytoplasm)
   Genes: Pde8b

1394. usage_prot_Q3UUQ7
   prot_pool => prot_Q3UUQ7  (cytoplasm)
   Genes: Pgap1

1395. usage_prot_Q3UUT8
   prot_pool => prot_Q3UUT8  (cytoplasm)
   Genes: Pten

1396. usage_prot_Q3UUW7
   prot_pool => prot_Q3UUW7  (cytoplasm)
   Genes: Extl3

1397. usage_prot_Q3UW35
   prot_pool => prot_Q3UW35  (cytoplasm)
   Genes: B4galt4

1398. usage_prot_Q3UW87
   prot_pool => prot_Q3UW87  (cytoplasm)
   Genes: Cyp3a13

1399. usage_prot_Q3UWI3
   prot_pool => prot_Q3UWI3  (cytoplasm)
   Genes: Slc33a1

1400. usage_prot_Q3UWJ1
   prot_pool => prot_Q3UWJ1  (cytoplasm)
   Genes: Pank3

1401. usage_prot_Q3UWW4
   prot_pool => prot_Q3UWW4  (cytoplasm)
   Genes: Slc24a2

1402. usage_prot_Q3UWW7
   prot_pool => prot_Q3UWW7  (cytoplasm)
   Genes: Pik3c2a

1403. usage_prot_Q3UXZ9
   prot_pool => prot_Q3UXZ9  (cytoplasm)
   Genes: Rbp2

1404. usage_prot_Q3UY05
   prot_pool => prot_Q3UY05  (cytoplasm)
   Genes: Ndufs8

1405. usage_prot_Q3UYC1
   prot_pool => prot_Q3UYC1  (cytoplasm)
   Genes: Mvd

1406. usage_prot_Q3UYE0
   prot_pool => prot_Q3UYE0  (cytoplasm)
   Genes: Abcd2

1407. usage_prot_Q3UYK1
   prot_pool => prot_Q3UYK1  (cytoplasm)
   Genes: Kl

1408. usage_prot_Q3UZQ0
   prot_pool => prot_Q3UZQ0  (cytoplasm)
   Genes: Sptlc2

1409. usage_prot_Q3V050
   prot_pool => prot_Q3V050  (cytoplasm)
   Genes: Slc47a2

1410. usage_prot_Q3V0K6
   prot_pool => prot_Q3V0K6  (cytoplasm)
   Genes: Kmo

1411. usage_prot_Q3V132
   prot_pool => prot_Q3V132  (cytoplasm)
   Genes: Slc25a31

1412. usage_prot_Q3V1J3
   prot_pool => prot_Q3V1J3  (cytoplasm)
   Genes: Epx

1413. usage_prot_Q3V1Q3
   prot_pool => prot_Q3V1Q3  (cytoplasm)
   Genes: Adcy2

1414. usage_prot_Q3V218
   prot_pool => prot_Q3V218  (cytoplasm)
   Genes: Uck1

1415. usage_prot_Q3V2F4
   prot_pool => prot_Q3V2F4  (cytoplasm)
   Genes: St3gal4

1416. usage_prot_Q3V399
   prot_pool => prot_Q3V399  (cytoplasm)
   Genes: Mthfr

1417. usage_prot_Q3V3R1
   prot_pool => prot_Q3V3R1  (cytoplasm)
   Genes: Mthfd1l

1418. usage_prot_Q496S1
   prot_pool => prot_Q496S1  (cytoplasm)
   Genes: Adh4

1419. usage_prot_Q497P0
   prot_pool => prot_Q497P0  (cytoplasm)
   Genes: Galntl5

1420. usage_prot_Q499C7
   prot_pool => prot_Q499C7  (cytoplasm)
   Genes: Bche

1421. usage_prot_Q4FJK0
   prot_pool => prot_Q4FJK0  (cytoplasm)
   Genes: Decr1

1422. usage_prot_Q4FK74
   prot_pool => prot_Q4FK74  (cytoplasm)
   Genes: Atp5f1d

1423. usage_prot_Q4FK77
   prot_pool => prot_Q4FK77  (cytoplasm)
   Genes: Aqp9

1424. usage_prot_Q4FZG0
   prot_pool => prot_Q4FZG0  (cytoplasm)
   Genes: Hsd17b14

1425. usage_prot_Q4KWH5
   prot_pool => prot_Q4KWH5  (cytoplasm)
   Genes: Plch1

1426. usage_prot_Q4LDG0
   prot_pool => prot_Q4LDG0  (cytoplasm)
   Genes: Slc27a5

1427. usage_prot_Q4V9V3
   prot_pool => prot_Q4V9V3  (cytoplasm)
   Genes: Elovl1

1428. usage_prot_Q4VA32
   prot_pool => prot_Q4VA32  (cytoplasm)
   Genes: Acot13

1429. usage_prot_Q4VAE8
   prot_pool => prot_Q4VAE8  (cytoplasm)
   Genes: Ndufb4

1430. usage_prot_Q4VAI2
   prot_pool => prot_Q4VAI2  (cytoplasm)
   Genes: Acp1

1431. usage_prot_Q504N0
   prot_pool => prot_Q504N0  (cytoplasm)
   Genes: Cpa2

1432. usage_prot_Q505Q3
   prot_pool => prot_Q505Q3  (cytoplasm)
   Genes: Fuca2

1433. usage_prot_Q50L42
   prot_pool => prot_Q50L42  (cytoplasm)
   Genes: Pla2g4e

1434. Formation of 2-Linoleoylglycerophosphoethanolamine by Phospholipase A2
   H2O + Phosphatidylethanolamine + 51.545 prot_Q50L42 => R Total 2 Position + H+ + 2-Linoleoylglycerophosphoethanolamine  (cytoplasm)
   Genes: Pla2g4e

1435. usage_prot_Q542H7
   prot_pool => prot_Q542H7  (cytoplasm)
   Genes: Fabp4

1436. usage_prot_Q542Y0
   prot_pool => prot_Q542Y0  (cytoplasm)
   Genes: Nqo1

1437. usage_prot_Q543E2
   prot_pool => prot_Q543E2  (cytoplasm)
   Genes: Slc25a15

1438. usage_prot_Q544C3
   prot_pool => prot_Q544C3  (cytoplasm)
   Genes: Stard3

1439. usage_prot_Q544S6
   prot_pool => prot_Q544S6  (cytoplasm)
   Genes: Cyp39a1

1440. usage_prot_Q545N8
   prot_pool => prot_Q545N8  (cytoplasm)
   Genes: Pmm2

1441. usage_prot_Q545S0
   prot_pool => prot_Q545S0  (cytoplasm)
   Genes: Tst

1442. usage_prot_Q569Z0
   prot_pool => prot_Q569Z0  (cytoplasm)
   Genes: Rpl14

1443. usage_prot_Q571E4
   prot_pool => prot_Q571E4  (cytoplasm)
   Genes: Galns

1444. usage_prot_Q5BKQ4
   prot_pool => prot_Q5BKQ4  (cytoplasm)
   Genes: Pnliprp1

1445. usage_prot_Q5DTF9
   prot_pool => prot_Q5DTF9  (cytoplasm)
   Genes: B3gat1

1446. usage_prot_Q5DTK1
   prot_pool => prot_Q5DTK1  (cytoplasm)
   Genes: Chsy3

1447. usage_prot_Q5DX24
   prot_pool => prot_Q5DX24  (cytoplasm)
   Genes: Aqp7

1448. usage_prot_Q5EBH4
   prot_pool => prot_Q5EBH4  (cytoplasm)
   Genes: Dmgdh

1449. usage_prot_Q5EBJ0
   prot_pool => prot_Q5EBJ0  (cytoplasm)
   Genes: Fabp3

1450. usage_prot_Q5F1Z8
   prot_pool => prot_Q5F1Z8  (cytoplasm)
   Genes: Gm2a

1451. usage_prot_Q5F204
   prot_pool => prot_Q5F204  (cytoplasm)
   Genes: Mdh1b

1452. usage_prot_Q5F2L2
   prot_pool => prot_Q5F2L2  (cytoplasm)
   Genes: Pofut3

1453. usage_prot_Q5FW69
   prot_pool => prot_Q5FW69  (cytoplasm)
   Genes: Rdh16f2

1454. usage_prot_Q5FWX9
   prot_pool => prot_Q5FWX9  (cytoplasm)
   Genes: Slc13a4

1455. usage_prot_Q5GFD5
   prot_pool => prot_Q5GFD5  (cytoplasm)
   Genes: Hs3st6

1456. usage_prot_Q5GIG6
   prot_pool => prot_Q5GIG6  (cytoplasm)
   Genes: Tnni3k

1457. usage_prot_Q5I0T9
   prot_pool => prot_Q5I0T9  (cytoplasm)
   Genes: Gnmt

1458. usage_prot_Q5JCT0
   prot_pool => prot_Q5JCT0  (cytoplasm)
   Genes: Gcnt3

1459. usage_prot_Q5M9N4
   prot_pool => prot_Q5M9N4  (cytoplasm)
   Genes: Pigh

1460. usage_prot_Q5MCM0
   prot_pool => prot_Q5MCM0  (cytoplasm)
   Genes: mt-Nd4l

1461. usage_prot_Q5NC80
   prot_pool => prot_Q5NC80  (cytoplasm)
   Genes: Nme1

1462. usage_prot_Q5NCI4
   prot_pool => prot_Q5NCI4  (cytoplasm)
   Genes: Pgam2

1463. usage_prot_Q5NCJ9
   prot_pool => prot_Q5NCJ9  (cytoplasm)
   Genes: Uqcr10

1464. usage_prot_Q5NCM1
   prot_pool => prot_Q5NCM1  (cytoplasm)
   Genes: Slc17a4

1465. usage_prot_Q5NCY3
   prot_pool => prot_Q5NCY3  (cytoplasm)
   Genes: Cyb5d1

1466. usage_prot_Q5ND23
   prot_pool => prot_Q5ND23  (cytoplasm)
   Genes: Slc43a2

1467. usage_prot_Q5SDA5
   prot_pool => prot_Q5SDA5  (cytoplasm)
   Genes: Gucy2f

1468. usage_prot_Q5SUC8
   prot_pool => prot_Q5SUC8  (cytoplasm)
   Genes: Upp1

1469. usage_prot_Q5SWZ9
   prot_pool => prot_Q5SWZ9  (cytoplasm)
   Genes: Pld6

1470. usage_prot_Q5SX19
   prot_pool => prot_Q5SX19  (cytoplasm)
   Genes: Pigl

1471. usage_prot_Q5SX53
   prot_pool => prot_Q5SX53  (cytoplasm)
   Genes: Slc25a11

1472. usage_prot_Q5SZA1
   prot_pool => prot_Q5SZA1  (cytoplasm)
   Genes: Slc17a2

1473. usage_prot_Q5U5V2
   prot_pool => prot_Q5U5V2  (cytoplasm)
   Genes: Hykk

1474. usage_prot_Q5UBE7
   prot_pool => prot_Q5UBE7  (cytoplasm)
   Genes: Slc6a4

1475. usage_prot_Q60597
   prot_pool => prot_Q60597  (cytoplasm)
   Genes: Ogdh

1476. usage_prot_Q60738
   prot_pool => prot_Q60738  (cytoplasm)
   Genes: Slc30a1

1477. usage_prot_Q60I30
   prot_pool => prot_Q60I30  (cytoplasm)
   Genes: Itpa

1478. usage_prot_Q61150
   prot_pool => prot_Q61150  (cytoplasm)
   Genes: Gucy2c

1479. usage_prot_Q61171
   prot_pool => prot_Q61171  (cytoplasm)
   Genes: Prdx2

1480. usage_prot_Q61176
   prot_pool => prot_Q61176  (cytoplasm)
   Genes: Arg1

1481. usage_prot_Q61327
   prot_pool => prot_Q61327  (cytoplasm)
   Genes: Slc6a3

1482. usage_prot_Q61420
   prot_pool => prot_Q61420  (cytoplasm)
   Genes: Slc35a1

1483. usage_prot_Q61425
   prot_pool => prot_Q61425  (cytoplasm)
   Genes: Hadh

1484. usage_prot_Q61469
   prot_pool => prot_Q61469  (cytoplasm)
   Genes: Plpp1

1485. usage_prot_Q61481
   prot_pool => prot_Q61481  (cytoplasm)
   Genes: Pde1a

1486. usage_prot_Q61503
   prot_pool => prot_Q61503  (cytoplasm)
   Genes: Nt5e

1487. usage_prot_Q61607
   prot_pool => prot_Q61607  (cytoplasm)
   Genes: Slc2a3

1488. usage_prot_Q61609
   prot_pool => prot_Q61609  (cytoplasm)
   Genes: Slc20a1

1489. usage_prot_Q61694
   prot_pool => prot_Q61694  (cytoplasm)
   Genes: Hsd3b5

1490. usage_prot_Q61829
   prot_pool => prot_Q61829  (cytoplasm)
   Genes: Me1

1491. usage_prot_Q61907
   prot_pool => prot_Q61907  (cytoplasm)
   Genes: Pemt

1492. usage_prot_Q61983
   prot_pool => prot_Q61983  (cytoplasm)
   Genes: Slc17a1

1493. usage_prot_Q62148
   prot_pool => prot_Q62148  (cytoplasm)
   Genes: Aldh1a2

1494. usage_prot_Q62371
   prot_pool => prot_Q62371  (cytoplasm)
   Genes: Tkt

1495. usage_prot_Q63880
   prot_pool => prot_Q63880  (cytoplasm)
   Genes: Ces3a

1496. usage_prot_Q63886
   prot_pool => prot_Q63886  (cytoplasm)
   Genes: Ugt1a1

1497. usage_prot_Q64143
   prot_pool => prot_Q64143  (cytoplasm)
   Genes: Pik3r3

1498. usage_prot_Q64237
   prot_pool => prot_Q64237  (cytoplasm)
   Genes: Dbh

1499. usage_prot_Q64285
   prot_pool => prot_Q64285  (cytoplasm)
   Genes: Cel

1500. usage_prot_Q64338
   prot_pool => prot_Q64338  (cytoplasm)
   Genes: Pde1c

1501. usage_prot_Q64442
   prot_pool => prot_Q64442  (cytoplasm)
   Genes: Sord

1502. usage_prot_Q64458
   prot_pool => prot_Q64458  (cytoplasm)
   Genes: Cyp2c29

1503. usage_prot_Q64516
   prot_pool => prot_Q64516  (cytoplasm)
   Genes: Gk

1504. usage_prot_Q64676
   prot_pool => prot_Q64676  (cytoplasm)
   Genes: Ugt8a

1505. usage_prot_Q66JT7
   prot_pool => prot_Q66JT7  (cytoplasm)
   Genes: Coq2

1506. usage_prot_Q66L40
   prot_pool => prot_Q66L40  (cytoplasm)
   Genes: Slc18a2

1507. usage_prot_Q673U1
   prot_pool => prot_Q673U1  (cytoplasm)
   Genes: Hs3st2

1508. usage_prot_Q67BT3
   prot_pool => prot_Q67BT3  (cytoplasm)
   Genes: Slc13a5

1509. usage_prot_Q68EG4
   prot_pool => prot_Q68EG4  (cytoplasm)
   Genes: Slc4a3

1510. usage_prot_Q6A152
   prot_pool => prot_Q6A152  (cytoplasm)
   Genes: Cyp4x1

1511. usage_prot_Q6A4L0
   prot_pool => prot_Q6A4L0  (cytoplasm)
   Genes: Slc22a13

1512. usage_prot_Q6AW46
   prot_pool => prot_Q6AW46  (cytoplasm)
   Genes: Ces5a

1513. usage_prot_Q6AXH0
   prot_pool => prot_Q6AXH0  (cytoplasm)
   Genes: Pla2g3

1514. Formation of 2-Linoleoylglycerophosphoethanolamine by Phospholipase A2
   H2O + Phosphatidylethanolamine + 29.1941 prot_Q6AXH0 => R Total 2 Position + H+ + 2-Linoleoylglycerophosphoethanolamine  (cytoplasm)
   Genes: Pla2g3

1515. usage_prot_Q6GRA7
   prot_pool => prot_Q6GRA7  (cytoplasm)
   Genes: Dtymk

1516. usage_prot_Q6GTI0
   prot_pool => prot_Q6GTI0  (cytoplasm)
   Genes: St6galnac5

1517. usage_prot_Q6GTW1
   prot_pool => prot_Q6GTW1  (cytoplasm)
   Genes: Pla2g5

1518. Formation of 2-Linoleoylglycerophosphoethanolamine by Phospholipase A2
   H2O + Phosphatidylethanolamine + 8.21316 prot_Q6GTW1 => R Total 2 Position + H+ + 2-Linoleoylglycerophosphoethanolamine  (cytoplasm)
   Genes: Pla2g5

1519. usage_prot_Q6LE83
   prot_pool => prot_Q6LE83  (cytoplasm)
   Genes: Gck

1520. usage_prot_Q6NSQ9
   prot_pool => prot_Q6NSQ9  (cytoplasm)
   Genes: G6pc3

1521. usage_prot_Q6NVF0
   prot_pool => prot_Q6NVF0  (cytoplasm)
   Genes: Ocrl

1522. usage_prot_Q6NWV5
   prot_pool => prot_Q6NWV5  (cytoplasm)
   Genes: Pgam1

1523. usage_prot_Q6P1Z8
   prot_pool => prot_Q6P1Z8  (cytoplasm)
   Genes: Slc1a1

1524. usage_prot_Q6P2K2
   prot_pool => prot_Q6P2K2  (cytoplasm)
   Genes: Acot2

1525. usage_prot_Q6P3A8
   prot_pool => prot_Q6P3A8  (cytoplasm)
   Genes: Bckdhb

1526. usage_prot_Q6P6H9
   prot_pool => prot_Q6P6H9  (cytoplasm)
   Genes: Pde6b

1527. usage_prot_Q6P6P5
   prot_pool => prot_Q6P6P5  (cytoplasm)
   Genes: Slc12a6

1528. usage_prot_Q6P8J7
   prot_pool => prot_Q6P8J7  (cytoplasm)
   Genes: Ckmt2

1529. usage_prot_Q6P8V7
   prot_pool => prot_Q6P8V7  (cytoplasm)
   Genes: Plpbp

1530. usage_prot_Q6P9Q7
   prot_pool => prot_Q6P9Q7  (cytoplasm)
   Genes: Aldh4a1

1531. usage_prot_Q6PB48
   prot_pool => prot_Q6PB48  (cytoplasm)
   Genes: Pi4kb

1532. usage_prot_Q6PD10
   prot_pool => prot_Q6PD10  (cytoplasm)
   Genes: Ip6k1

1533. usage_prot_Q6PD20
   prot_pool => prot_Q6PD20  (cytoplasm)
   Genes: Mccc2

1534. usage_prot_Q6PEE3
   prot_pool => prot_Q6PEE3  (cytoplasm)
   Genes: Rrm2b

1535. usage_prot_Q6PEM8
   prot_pool => prot_Q6PEM8  (cytoplasm)
   Genes: Slc46a1

1536. usage_prot_Q6PER8
   prot_pool => prot_Q6PER8  (cytoplasm)
   Genes: Myo5b

1537. usage_prot_Q6PEU9
   prot_pool => prot_Q6PEU9  (cytoplasm)
   Genes: Gpat4

1538. usage_prot_Q6PF96
   prot_pool => prot_Q6PF96  (cytoplasm)
   Genes: Etfdh

1539. usage_prot_Q6PGE7
   prot_pool => prot_Q6PGE7  (cytoplasm)
   Genes: Slc6a7

1540. usage_prot_Q6Q783
   prot_pool => prot_Q6Q783  (cytoplasm)
   Genes: Kmt5c

1541. usage_prot_Q6U7H8
   prot_pool => prot_Q6U7H8  (cytoplasm)
   Genes: Pip5kl1

1542. usage_prot_Q6W3E0
   prot_pool => prot_Q6W3E0  (cytoplasm)
   Genes: Scarf2

1543. usage_prot_Q6XK23
   prot_pool => prot_Q6XK23  (cytoplasm)
   Genes: Mgam

1544. usage_prot_Q6XL46
   prot_pool => prot_Q6XL46  (cytoplasm)
   Genes: Ugt1a9

1545. usage_prot_Q6ZQ11
   prot_pool => prot_Q6ZQ11  (cytoplasm)
   Genes: Chsy1

1546. usage_prot_Q6ZWQ7
   prot_pool => prot_Q6ZWQ7  (cytoplasm)
   Genes: Spcs3

1547. usage_prot_Q761V0
   prot_pool => prot_Q761V0  (cytoplasm)
   Genes: Slc6a5

1548. usage_prot_Q762C4
   prot_pool => prot_Q762C4  (cytoplasm)
   Genes: Ganc

1549. usage_prot_Q762D5
   prot_pool => prot_Q762D5  (cytoplasm)
   Genes: Slc35d2

1550. usage_prot_Q765H6
   prot_pool => prot_Q765H6  (cytoplasm)
   Genes: Mgat5b

1551. usage_prot_Q76LB8
   prot_pool => prot_Q76LB8  (cytoplasm)
   Genes: Rdh9

1552. usage_prot_Q76M72
   prot_pool => prot_Q76M72  (cytoplasm)
   Genes: Slc22a27

1553. usage_prot_Q792D1
   prot_pool => prot_Q792D1  (cytoplasm)
   Genes: Lcat

1554. usage_prot_Q7TMW5
   prot_pool => prot_Q7TMW5  (cytoplasm)
   Genes: Hdc

1555. usage_prot_Q7TNC9
   prot_pool => prot_Q7TNC9  (cytoplasm)
   Genes: Inpp5a

1556. usage_prot_Q7TND9
   prot_pool => prot_Q7TND9  (cytoplasm)
   Genes: Dbt

1557. usage_prot_Q7TNG8
   prot_pool => prot_Q7TNG8  (cytoplasm)
   Genes: Ldhd

1558. usage_prot_Q7TPN3
   prot_pool => prot_Q7TPN3  (cytoplasm)
   Genes: Pigv

1559. usage_prot_Q7TPW4
   prot_pool => prot_Q7TPW4  (cytoplasm)
   Genes: Alppl2

1560. usage_prot_Q7TPW6
   prot_pool => prot_Q7TPW6  (cytoplasm)
   Genes: Slc25a20

1561. usage_prot_Q7TPZ8
   prot_pool => prot_Q7TPZ8  (cytoplasm)
   Genes: Cpa1

1562. usage_prot_Q7TQ54
   prot_pool => prot_Q7TQ54  (cytoplasm)
   Genes: Lipe

1563. usage_prot_Q7TQA3
   prot_pool => prot_Q7TQA3  (cytoplasm)
   Genes: Sdr16c5

1564. usage_prot_Q7TQH6
   prot_pool => prot_Q7TQH6  (cytoplasm)
   Genes: Slc1a7

1565. usage_prot_Q7TS72
   prot_pool => prot_Q7TS72  (cytoplasm)
   Genes: Itpkc

1566. usage_prot_Q80SU6
   prot_pool => prot_Q80SU6  (cytoplasm)
   Genes: Slc34a3

1567. usage_prot_Q80TA1
   prot_pool => prot_Q80TA1  (cytoplasm)
   Genes: Selenoi

1568. usage_prot_Q80U24
   prot_pool => prot_Q80U24  (cytoplasm)
   Genes: Mtmr3

1569. usage_prot_Q80U60
   prot_pool => prot_Q80U60  (cytoplasm)
   Genes: Pxdn

1570. usage_prot_Q80UG1
   prot_pool => prot_Q80UG1  (cytoplasm)
   Genes: Fads6

1571. usage_prot_Q80UJ9
   prot_pool => prot_Q80UJ9  (cytoplasm)
   Genes: Setmar

1572. usage_prot_Q80UL3
   prot_pool => prot_Q80UL3  (cytoplasm)
   Genes: Galk1

1573. usage_prot_Q80UP8
   prot_pool => prot_Q80UP8  (cytoplasm)
   Genes: Slc20a2

1574. usage_prot_Q80US6
   prot_pool => prot_Q80US6  (cytoplasm)
   Genes: Dck

1575. usage_prot_Q80UW0
   prot_pool => prot_Q80UW0  (cytoplasm)
   Genes: Hs6st2

1576. usage_prot_Q80V72
   prot_pool => prot_Q80V72  (cytoplasm)
   Genes: Ip6k2

1577. usage_prot_Q80VA0
   prot_pool => prot_Q80VA0  (cytoplasm)
   Genes: Galnt7

1578. usage_prot_Q80W40
   prot_pool => prot_Q80W40  (cytoplasm)
   Genes: Acsm4

1579. usage_prot_Q80W94
   prot_pool => prot_Q80W94  (cytoplasm)
   Genes: Mogat2

1580. usage_prot_Q80WK2
   prot_pool => prot_Q80WK2  (cytoplasm)
   Genes: Slc51b

1581. usage_prot_Q80WR8
   prot_pool => prot_Q80WR8  (cytoplasm)
   Genes: Entpd4b

1582. usage_prot_Q80WV3
   prot_pool => prot_Q80WV3  (cytoplasm)
   Genes: Chst2

1583. usage_prot_Q80X89
   prot_pool => prot_Q80X89  (cytoplasm)
   Genes: Ugt2a1

1584. usage_prot_Q80XJ6
   prot_pool => prot_Q80XJ6  (cytoplasm)
   Genes: Slc25a19

1585. usage_prot_Q80XU6
   prot_pool => prot_Q80XU6  (cytoplasm)
   Genes: Ogt

1586. usage_prot_Q80Y60
   prot_pool => prot_Q80Y60  (cytoplasm)
   Genes: Dgkd

1587. usage_prot_Q80ZD3
   prot_pool => prot_Q80ZD3  (cytoplasm)
   Genes: Slc26a11

1588. usage_prot_Q80ZW1
   prot_pool => prot_Q80ZW1  (cytoplasm)
   Genes: Pld2

1589. usage_prot_Q810K3
   prot_pool => prot_Q810K3  (cytoplasm)
   Genes: Sgpp2

1590. usage_prot_Q810M3
   prot_pool => prot_Q810M3  (cytoplasm)
   Genes: Alox5

1591. usage_prot_Q810T7
   prot_pool => prot_Q810T7  (cytoplasm)
   Genes: Slc22a30

1592. usage_prot_Q811Q9
   prot_pool => prot_Q811Q9  (cytoplasm)
   Genes: Pcyt1b

1593. usage_prot_Q8BFW6
   prot_pool => prot_Q8BFW6  (cytoplasm)
   Genes: Entpd3

1594. usage_prot_Q8BFZ6
   prot_pool => prot_Q8BFZ6  (cytoplasm)
   Genes: Idi2

1595. usage_prot_Q8BG07
   prot_pool => prot_Q8BG07  (cytoplasm)
   Genes: Pld4

1596. usage_prot_Q8BG15
   prot_pool => prot_Q8BG15  (cytoplasm)
   Genes: Ctdspl2

1597. usage_prot_Q8BG54
   prot_pool => prot_Q8BG54  (cytoplasm)
   Genes: Sptlc3

1598. usage_prot_Q8BGB7
   prot_pool => prot_Q8BGB7  (cytoplasm)
   Genes: Enoph1

1599. usage_prot_Q8BGT5
   prot_pool => prot_Q8BGT5  (cytoplasm)
   Genes: Gpt2

1600. usage_prot_Q8BGY6
   prot_pool => prot_Q8BGY6  (cytoplasm)
   Genes: B3gnt5

1601. usage_prot_Q8BH59
   prot_pool => prot_Q8BH59  (cytoplasm)
   Genes: Slc25a12

1602. usage_prot_Q8BH95
   prot_pool => prot_Q8BH95  (cytoplasm)
   Genes: Echs1

1603. usage_prot_Q8BH98
   prot_pool => prot_Q8BH98  (cytoplasm)
   Genes: Mboat1

1604. usage_prot_Q8BHK3
   prot_pool => prot_Q8BHK3  (cytoplasm)
   Genes: Slc36a2

1605. usage_prot_Q8BHT6
   prot_pool => prot_Q8BHT6  (cytoplasm)
   Genes: B3glct

1606. usage_prot_Q8BIG7
   prot_pool => prot_Q8BIG7  (cytoplasm)
   Genes: Comtd1

1607. usage_prot_Q8BIU4
   prot_pool => prot_Q8BIU4  (cytoplasm)
   Genes: Abcc8

1608. usage_prot_Q8BJ62
   prot_pool => prot_Q8BJ62  (cytoplasm)
   Genes: Pde5a

1609. usage_prot_Q8BJ64
   prot_pool => prot_Q8BJ64  (cytoplasm)
   Genes: Chdh

1610. usage_prot_Q8BJQ7
   prot_pool => prot_Q8BJQ7  (cytoplasm)
   Genes: Gldc

1611. usage_prot_Q8BJQ9
   prot_pool => prot_Q8BJQ9  (cytoplasm)
   Genes: Csgalnact1

1612. usage_prot_Q8BJT5
   prot_pool => prot_Q8BJT5  (cytoplasm)
   Genes: Acadm

1613. usage_prot_Q8BK42
   prot_pool => prot_Q8BK42  (cytoplasm)
   Genes: Dgkq

1614. usage_prot_Q8BKN6
   prot_pool => prot_Q8BKN6  (cytoplasm)
   Genes: Hs3st3a1

1615. usage_prot_Q8BKW3
   prot_pool => prot_Q8BKW3  (cytoplasm)
   Genes: Slc18a1

1616. usage_prot_Q8BKY7
   prot_pool => prot_Q8BKY7  (cytoplasm)
   Genes: Dgkb

1617. usage_prot_Q8BL03
   prot_pool => prot_Q8BL03  (cytoplasm)
   Genes: Slc25a29

1618. usage_prot_Q8BLG5
   prot_pool => prot_Q8BLG5  (cytoplasm)
   Genes: Poglut1

1619. usage_prot_Q8BLV3
   prot_pool => prot_Q8BLV3  (cytoplasm)
   Genes: Slc9a7

1620. usage_prot_Q8BMC1
   prot_pool => prot_Q8BMC1  (cytoplasm)
   Genes: Atp6v1g3

1621. usage_prot_Q8BMF4
   prot_pool => prot_Q8BMF4  (cytoplasm)
   Genes: Dlat

1622. usage_prot_Q8BMS1
   prot_pool => prot_Q8BMS1  (cytoplasm)
   Genes: Hadha

1623. usage_prot_Q8BMX0
   prot_pool => prot_Q8BMX0  (cytoplasm)
   Genes: Galk2

1624. usage_prot_Q8BN82
   prot_pool => prot_Q8BN82  (cytoplasm)
   Genes: Slc17a5

1625. usage_prot_Q8BP40
   prot_pool => prot_Q8BP40  (cytoplasm)
   Genes: Acp6

1626. usage_prot_Q8BPY1
   prot_pool => prot_Q8BPY1  (cytoplasm)
   Genes: Abca1

1627. usage_prot_Q8BQV8
   prot_pool => prot_Q8BQV8  (cytoplasm)
   Genes: Sult4a1

1628. usage_prot_Q8BRY0
   prot_pool => prot_Q8BRY0  (cytoplasm)
   Genes: Cyp1b1

1629. usage_prot_Q8BSL4
   prot_pool => prot_Q8BSL4  (cytoplasm)
   Genes: Hs3st5

1630. usage_prot_Q8BSM7
   prot_pool => prot_Q8BSM7  (cytoplasm)
   Genes: Slc43a1

1631. usage_prot_Q8BSX3
   prot_pool => prot_Q8BSX3  (cytoplasm)
   Genes: Pck1

1632. usage_prot_Q8BTM5
   prot_pool => prot_Q8BTM5  (cytoplasm)
   Genes: Slc2a1

1633. usage_prot_Q8BTP0
   prot_pool => prot_Q8BTP0  (cytoplasm)
   Genes: Pigz

1634. usage_prot_Q8BTV1
   prot_pool => prot_Q8BTV1  (cytoplasm)
   Genes: Tusc3

1635. usage_prot_Q8BTY0
   prot_pool => prot_Q8BTY0  (cytoplasm)
   Genes: Acad9

1636. usage_prot_Q8BTZ7
   prot_pool => prot_Q8BTZ7  (cytoplasm)
   Genes: Gmppb

1637. usage_prot_Q8BU91
   prot_pool => prot_Q8BU91  (cytoplasm)
   Genes: Slc26a9

1638. usage_prot_Q8BUE1
   prot_pool => prot_Q8BUE1  (cytoplasm)
   Genes: Slc9a4

1639. usage_prot_Q8BUJ1
   prot_pool => prot_Q8BUJ1  (cytoplasm)
   Genes: Ext2

1640. usage_prot_Q8BUS7
   prot_pool => prot_Q8BUS7  (cytoplasm)
   Genes: Fggy

1641. usage_prot_Q8BV64
   prot_pool => prot_Q8BV64  (cytoplasm)
   Genes: Duox2

1642. usage_prot_Q8BVE8
   prot_pool => prot_Q8BVE8  (cytoplasm)
   Genes: Nsd2

1643. usage_prot_Q8BVP2
   prot_pool => prot_Q8BVP2  (cytoplasm)
   Genes: Ldhal6b

1644. usage_prot_Q8BW32
   prot_pool => prot_Q8BW32  (cytoplasm)
   Genes: Dpyd

1645. usage_prot_Q8BWD2
   prot_pool => prot_Q8BWD2  (cytoplasm)
   Genes: Ip6k3

1646. usage_prot_Q8BWE8
   prot_pool => prot_Q8BWE8  (cytoplasm)
   Genes: Slc22a28

1647. usage_prot_Q8BWP8
   prot_pool => prot_Q8BWP8  (cytoplasm)
   Genes: B4gat1

1648. usage_prot_Q8BWQ1
   prot_pool => prot_Q8BWQ1  (cytoplasm)
   Genes: Ugt2a3

1649. usage_prot_Q8BWZ6
   prot_pool => prot_Q8BWZ6  (cytoplasm)
   Genes: Ireb2

1650. usage_prot_Q8BX50
   prot_pool => prot_Q8BX50  (cytoplasm)
   Genes: Pfkfb4

1651. usage_prot_Q8BXB3
   prot_pool => prot_Q8BXB3  (cytoplasm)
   Genes: Slc8a1

1652. usage_prot_Q8BY76
   prot_pool => prot_Q8BY76  (cytoplasm)
   Genes: Ptprq

1653. usage_prot_Q8BYD4
   prot_pool => prot_Q8BYD4  (cytoplasm)
   Genes: Slc35c1

1654. usage_prot_Q8BYF6
   prot_pool => prot_Q8BYF6  (cytoplasm)
   Genes: Slc5a8

1655. usage_prot_Q8BYV9
   prot_pool => prot_Q8BYV9  (cytoplasm)
   Genes: Slc7a11

1656. usage_prot_Q8BZU3
   prot_pool => prot_Q8BZU3  (cytoplasm)
   Genes: Slco2b1

1657. usage_prot_Q8C0M9
   prot_pool => prot_Q8C0M9  (cytoplasm)
   Genes: Asrgl1